Cardiolipin Biosynthesis CL(15:0/16:1(9Z)/18:1(11Z)/23:1(11Z)) (PW011791)

Organism: Saccharomyces cerevisiae S288C
Source: YMDB

Reactions of these enzymes among the pathway's metabolites:
1. PA(15:0/16:1(9Z)) + Hydrogen Ion + Cytidine triphosphate => Pyrophosphate + CDP-DG(15:0/16:1(9Z)); enzyme: Phosphatidate cytidylyltransferase (CDS1), Phosphatidate cytidylyltransferase, mitochondrial (TAM41)
2. CDP-DG(15:0/16:1(9Z)) + Glycerol 3-phosphate => PGP(15:0/16:1(9Z)) + Hydrogen Ion + Cytidine monophosphate; enzyme: CDP-diacylglycerol--glycerol-3-phosphate 3-phosphatidyltransferase (PGS1)
3. PGP(15:0/16:1(9Z)) + Water => Phosphate + PG(15:0/16:1(9Z)); enzyme: Phosphatidylglycerophosphatase GEP4, mitochondrial (GEP4)
4. PG(15:0/16:1(9Z)) + CDP-DG(18:1(11Z)/23:1(11Z)) => Cytidine monophosphate + Hydrogen Ion + CL(15:0/16:1(9Z)/18:1(11Z)/23:1(11Z)); enzyme: Cardiolipin synthase (CRD1)
5. CL(15:0/16:1(9Z)/18:1(11Z)/23:1(11Z)) => 1-MLCL(0:0/16:0/16:0/16:0); enzyme: Cld1p (N1P9W4)
6. 2-MLCL(16:0/16:0/16:0/0:0) => CL(15:0/16:1(9Z)/18:1(11Z)/23:1(11Z)); enzyme: Taz1p (N1NWI7)

Proteins:
Probable 1-acyl-sn-glycerol-3-phosphate acyltransferase (SLC1, YDL052C, P33333); Glycerol-3-phosphate O-acyltransferase 1 (GPT1, YBL011W, P32784); Glycerol-3-phosphate O-acyltransferase 2 (GPT2, YKR067W, P36148); Lysophospholipid acyltransferase (ALE1, YOR175C, Q08548); CDP-diacylglycerol--glycerol-3-phosphate 3-phosphatidyltransferase (PGS1, YCL004W, P25578); Phosphatidate cytidylyltransferase (CDS1, YBR029C, P38221); Cardiolipin synthase (CRD1, YDL142C, Q07560); Lipase 5 (TGL5, YOR081C, Q12043); Lipase 4 (TGL4, YKR089C, P36165); Phosphatidylglycerophosphatase GEP4, mitochondrial (GEP4, YHR100C, P38812); Taz1p (N1NWI7); Cld1p (N1P9W4); Mitochondrial distribution and morphology protein 35 (MDM35, YKL053C-A, O60200); Mitochondrial distribution and morphology protein 10 (MDM10, YAL010C, P18409); Maintenance of mitochondrial morphology protein 1 (MMM1, YLL006W, P41800); Mitochondrial distribution and morphology protein 34 (MDM34, YGL219C, P53083); Phosphatidate cytidylyltransferase, mitochondrial (TAM41, YGR046W, P53230); Protein UPS1, mitochondrial (UPS1, YLR193C, Q05776); Lysophosphatidic acid:oleoyl-CoA acyltransferase 1 (LOA1, YPR139C, Q06508); Mitochondrial distribution and morphology protein 12 (MDM12, YOL009C, Q92328)

Metabolites:
Coenzyme A; Glycerol 3-phosphate; Pyrophosphate; LPA(16:0/0:0); Cytidine triphosphate; Palmityl-CoA; Dihydroxyacetone phosphate; Cytidine monophosphate; NADPH; NADP; hexadec-2-enoyl-CoA; palmitoyl-CoA; hydron; water; phosphate; PA(16:0/16:1(9Z)); CL(15:0/16:1(9Z)/18:1(11Z)/23:1(11Z)); 1-MLCL(0:0/16:0/16:0/16:0); 2-MLCL(16:0/16:0/16:0/0:0); CDP-DG(15:0/16:1(9Z)); CDP-DG(18:1(11Z)/23:1(11Z)); PA(15:0/16:1(9Z)); PGP(15:0/16:1(9Z)); PG(15:0/16:1(9Z)); Glycerone phosphate